Cholesterol metabolism in Atopobium parvulum DSM 20469
Subsystem of AGORA 1.03 Atopobium parvulum DSM 20469, a genome-scale metabolic model of Atopobium parvulum DSM 20469. It holds 3 reactions and 1 gene.

1. Dimethylallyltranstransferase, EC 2.5.1.1
   Dimethylallyl diphosphate + Isopentenyl diphosphate → Geranyl diphosphate + Diphosphate  (cytosol)

2. Geranyltranstransferase, EC 2.5.1.10
   Geranyl diphosphate + Isopentenyl diphosphate → Farnesyl diphosphate + Diphosphate  (cytosol)

3. Farnesyltranstransferase (Trans, Trans, Cis-Geranylgeranyl Diphosphate-Generating), EC 2.5.1.-
   Farnesyl diphosphate + Isopentenyl diphosphate → Diphosphate + trans,trans,cis-Geranylgeranyl diphosphate  (cytosol)
   Genes: g.1956.peg.435